A KEGG organism pathway
Organism: Arsenophonus apicola aApi_AU (Prokaryotes > Bacteria > Enterobacteria > Arsenophonus)
Projected from a reference pathway through KEGG orthologs, so not all of it need apply to this organism.
Only part of this genome's gene assignments is listed here.

Reaction sequence 1:
1) Pyruvate => (S)-2-Acetolactate. (S)-2-Acetolactate + CO2 <=> 2 Pyruvate (R00226, EC 2.2.1.6). Catalysed by acetolactate synthase I/II/III large subunit: ilvG (QG404_01975), QG404_08865; acetolactate synthase II small subunit: ilvM (QG404_01980).
2) (S)-2-Acetolactate <=> 3-Hydroxy-3-methyl-2-oxobutanoic acid (R05071, EC 1.1.1.86). Catalysed by ketol-acid reductoisomerase: ilvC (QG404_02005).
3) 3-Hydroxy-3-methyl-2-oxobutanoic acid <=> (R)-2,3-Dihydroxy-3-methylbutanoate. (R)-2,3-Dihydroxy-3-methylbutanoate + NADP+ <=> 3-Hydroxy-3-methyl-2-oxobutanoic acid + NADPH + H+ (R04440, EC 1.1.1.86). Catalysed by ketol-acid reductoisomerase: ilvC.
Alternative to steps 2-3: (S)-2-Acetolactate => (R)-2,3-Dihydroxy-3-methylbutanoate. (R)-2,3-Dihydroxy-3-methylbutanoate + NADP+ <=> (S)-2-Acetolactate + NADPH + H+ (R04439, EC 1.1.1.86). Catalysed by ketol-acid reductoisomerase: ilvC.
4) (R)-2,3-Dihydroxy-3-methylbutanoate => 3-Methyl-2-oxobutanoic acid. (R)-2,3-Dihydroxy-3-methylbutanoate <=> 3-Methyl-2-oxobutanoic acid + H2O (R04441, EC 4.2.1.9). Catalysed by dihydroxy-acid dehydratase: ilvD (QG404_01990).
5) 3-Methyl-2-oxobutanoic acid => L-Valine. L-Valine + 2-Oxoglutarate <=> 3-Methyl-2-oxobutanoic acid + L-Glutamate (R01214, EC 2.6.1.42). Catalysed by branched-chain amino acid aminotransferase: QG404_01985.
6) New starting compound: 2-Oxobutanoate => (S)-2-Aceto-2-hydroxybutanoate. Pyruvate + 2-Oxobutanoate <=> (S)-2-Aceto-2-hydroxybutanoate + CO2 (R08648, EC 2.2.1.6). Catalysed by acetolactate synthase I/II/III large subunit: ilvG, QG404_08865; acetolactate synthase II small subunit: ilvM.
7) (S)-2-Aceto-2-hydroxybutanoate <=> (R)-3-Hydroxy-3-methyl-2-oxopentanoate (R05069, EC 1.1.1.86). Catalysed by ketol-acid reductoisomerase: ilvC.
8) (R)-3-Hydroxy-3-methyl-2-oxopentanoate <=> (R)-2,3-Dihydroxy-3-methylpentanoate. (R)-2,3-Dihydroxy-3-methylpentanoate + NADP+ <=> (R)-3-Hydroxy-3-methyl-2-oxopentanoate + NADPH + H+ (R05068, EC 1.1.1.86). Catalysed by ketol-acid reductoisomerase: ilvC.
9) (R)-2,3-Dihydroxy-3-methylpentanoate => (S)-3-Methyl-2-oxopentanoic acid. (R)-2,3-Dihydroxy-3-methylpentanoate <=> (S)-3-Methyl-2-oxopentanoic acid + H2O (R05070, EC 4.2.1.9). Catalysed by dihydroxy-acid dehydratase: ilvD.
10) (S)-3-Methyl-2-oxopentanoic acid => L-Isoleucine. L-Isoleucine + 2-Oxoglutarate <=> (S)-3-Methyl-2-oxopentanoic acid + L-Glutamate (R02199, EC 2.6.1.42). Catalysed by branched-chain amino acid aminotransferase: QG404_01985.

Reaction sequence 2:
1) 3-Methyl-2-oxobutanoic acid + Acetyl-CoA => alpha-Isopropylmalate. alpha-Isopropylmalate + CoA <=> Acetyl-CoA + 3-Methyl-2-oxobutanoic acid + H2O (R01213, EC 2.3.3.13). Catalysed by 2-isopropylmalate synthase: leuA (QG404_04870).
2) alpha-Isopropylmalate <=> (2R,3S)-3-Isopropylmalate. alpha-Isopropylmalate <=> 2-Isopropylmaleate + H2O (R03968, EC 4.2.1.33). Catalysed by 3-isopropylmalate/(R)-2-methylmalate dehydratase large subunit: leuC (QG404_04860); 3-isopropylmalate/(R)-2-methylmalate dehydratase small subunit: leuD (QG404_04855). Then: (2R,3S)-3-Isopropylmalate <=> 2-Isopropylmaleate + H2O (R04001, EC 4.2.1.33). Catalysed by 3-isopropylmalate/(R)-2-methylmalate dehydratase large subunit: leuC; 3-isopropylmalate/(R)-2-methylmalate dehydratase small subunit: leuD.
3) (2R,3S)-3-Isopropylmalate => 4-Methyl-2-oxopentanoate. (2R,3S)-3-Isopropylmalate + NAD+ <=> (2S)-2-Isopropyl-3-oxosuccinate + NADH + H+ (R04426, EC 1.1.1.85). Catalysed by 3-isopropylmalate dehydrogenase: leuB (QG404_04865). Then: 4-Methyl-2-oxopentanoate + CO2 <=> (2S)-2-Isopropyl-3-oxosuccinate (R01652). Non-enzymatic.

Reaction sequence 3 (genes listed for only part of it):
1) Pyruvate => (R)-2-Methylmalate. Reaction R07399.
2) (R)-2-Methylmalate => 2-Methylmaleate. (R)-2-Methylmalate <=> 2-Methylmaleate + H2O (R03896, EC 4.2.1.35). Catalysed by 3-isopropylmalate/(R)-2-methylmalate dehydratase large subunit: leuC; 3-isopropylmalate/(R)-2-methylmalate dehydratase small subunit: leuD.
3) 2-Methylmaleate => D-erythro-3-Methylmalate. 2-Methylmaleate + H2O <=> D-erythro-3-Methylmalate (R03898, EC 4.2.1.35). Catalysed by 3-isopropylmalate/(R)-2-methylmalate dehydratase large subunit: leuC; 3-isopropylmalate/(R)-2-methylmalate dehydratase small subunit: leuD.
4) D-erythro-3-Methylmalate => 2-Oxobutanoate. 2-Oxobutanoate + CO2 + NADH + H+ <=> D-erythro-3-Methylmalate + NAD+ (R00994, EC 1.1.1.85). Catalysed by 3-isopropylmalate dehydrogenase: leuB.

Further reactions:
L-Threonine => 2-Oxobutanoate. L-Threonine <=> 2-Oxobutanoate + Ammonia (R00996, EC 4.3.1.19). Catalysed by threonine dehydratase: ilvA (QG404_01995).
3-Methyl-2-oxobutanoic acid <=> L-Valine. L-Valine + Pyruvate <=> 3-Methyl-2-oxobutanoic acid + L-Alanine (R01215, EC 2.6.1.66). Catalysed by valine--pyruvate aminotransferase: QG404_14370; alanine-synthesizing transaminase: QG404_06635.
L-Leucine <=> 4-Methyl-2-oxopentanoate. L-Leucine + 2-Oxoglutarate <=> 4-Methyl-2-oxopentanoate + L-Glutamate (R01090, EC 2.6.1.42). Catalysed by branched-chain amino acid aminotransferase: QG404_01985.

This pathway is Valine, leucine and isoleucine biosynthesis - Arsenophonus apicola aApi_AU.
KEGG pathway aapc00290
Class: Metabolism > Amino acid metabolism

Modules complete in this genome:
Valine/isoleucine biosynthesis, pyruvate => valine / 2-oxobutanoate => isoleucine (M00019)
Isoleucine biosynthesis, threonine => 2-oxobutanoate => isoleucine (M00570)
Leucine biosynthesis, 2-oxoisovalerate => 2-oxoisocaproate (M00432)
